Cardiolipin Biosynthesis CL(16:0/18:1(11Z)/22:5(7Z,10Z,13Z,16Z,19Z)/18:1(9Z)) (SMP0092668, PW093689)

Organism: Rattus norvegicus
Category: Metabolic

Description:
Cardiolipin (CL) is an important component of the inner mitochondrial membrane where it constitutes about 20% of the total lipid composition. It is essential for the optimal function of numerous enzymes that are involved in mitochondrial energy metabolism (Wikipedia). Cardiolipin biosynthesis occurs mainly in the mitochondria, but there also exists an alternative synthesis route for CDP-diacylglycerol that takes place in the endoplasmic reticulum. This second route may supplement this pathway. All membrane-localized enzymes are coloured dark green in the image. First, dihydroxyacetone phosphate (or glycerone phosphate) from glycolysis is used by the cytosolic enzyme glycerol-3-phosphate dehydrogenase [NAD(+)] to synthesize sn-glycerol 3-phosphate. Second, the mitochondrial outer membrane enzyme glycerol-3-phosphate acyltransferase esterifies an acyl-group to the sn-1 position of sn-glycerol 3-phosphate to form 1-acyl-sn-glycerol 3-phosphate (lysophosphatidic acid or LPA). Third, the enzyme 1-acyl-sn-glycerol-3-phosphate acyltransferase converts LPA into phosphatidic acid (PA or 1,2-diacyl-sn-glycerol 3-phosphate) by esterifying an acyl-group to the sn-2 position of the glycerol backbone. PA is then transferred to the inner mitochondrial membrane to continue cardiolipin synthesis. Fourth, magnesium-dependent phosphatidate cytidylyltransferase catalyzes the conversion of PA into CDP-diacylglycerol. Fifth, CDP-diacylglycerol--glycerol-3-phosphate 3-phosphatidyltransferase synthesizes phosphatidylglycerophosphate (PGP). Sixth, phosphatidylglycerophosphatase and protein-tyrosine phosphatase dephosphorylates PGP to form phosphatidylglycerol (PG). Last, cardiolipin synthase catalyzes the synthesis of cardiolipin by transferring a phosphatidyl group from a second CDP-diacylglycerol to PG. It requires a divalent metal cation cofactor.

Reactions and transport:
1. NADH + Dihydroxyacetone phosphate + Hydrogen Ion => NAD + Glycerol 3-phosphate; catalysed by Glycerol-3-phosphate dehydrogenase [NAD(+)], cytoplasmic (Gpd1l)
2. Palmityl-CoA + Glycerol 3-phosphate => Coenzyme A + LPA(16:0/0:0); catalysed by Glycerol-3-phosphate acyltransferase 2, mitochondrial (Gpat2)
3. LPA(16:0/0:0) + cis-Vaccenoyl-CoA => Coenzyme A + PA(16:0/18:1(11Z)); catalysed by 1-acylglycerol-3-phosphate O-acyltransferase 1
4. Transport: PA(16:0/18:1(11Z)) [Mitochondrial Outer Membrane] => PA(16:0/18:1(11Z)) [Mitochondrial Inner Membrane]
5. Cytidine triphosphate + PA(16:0/18:1(11Z)) => CDP-DG(16:0/18:1(11Z)) + Pyrophosphate; catalysed by Phosphatidate cytidylyltransferase (Cds2); EC 2.7.7.41
6. CDP-DG(16:0/18:1(11Z)) + Glycerol 3-phosphate => Cytidine monophosphate + PGP(16:0/18:1(11Z)); catalysed by CDP-diacylglycerol--glycerol-3-phosphate 3-phosphatidyltransferase (Pgs1); EC 2.7.8.5
7. Water + PGP(16:0/18:1(11Z)) => PG(16:0/18:1(11Z)) + Phosphate; catalysed by Phosphatidylglycerophosphatase and protein-tyrosine phosphatase 1 (Ptpmt1)
8. CDP-DG(22:5(7Z,10Z,13Z,16Z,19Z)/18:1(9Z)) + PG(16:0/18:1(11Z)) => Cytidine monophosphate + CL(16:0/18:1(11Z)/22:5(7Z,10Z,13Z,16Z,19Z)/18:1(9Z)); catalysed by Cardiolipin synthase (CMP-forming) (Crls1)

Linked pathways:
Glycolysis via Dihydroxyacetone phosphate

Proteins:
Phosphatidate cytidylyltransferase (Cds2, G3V8W2); Phosphatidylglycerophosphatase and protein-tyrosine phosphatase 1 (Ptpmt1, G3V7B6); CDP-diacylglycerol--glycerol-3-phosphate 3-phosphatidyltransferase (Pgs1, D4A5W8); Cardiolipin synthase (CMP-forming) (Crls1, Q5U2V5); Glycerol-3-phosphate dehydrogenase [NAD(+)] (Gpd1l, D3ZAP9); Glycerol-3-phosphate acyltransferase 2, mitochondrial (Gpat2, D3ZI76); 1-acylglycerol-3-phosphate O-acyltransferase 1

Metabolites:
CDP-DG(16:0/18:1(11Z)); CDP-DG(22:5(7Z,10Z,13Z,16Z,19Z)/18:1(9Z)); CL(16:0/18:1(11Z)/22:5(7Z,10Z,13Z,16Z,19Z)/18:1(9Z)); Coenzyme A; Cytidine monophosphate; Cytidine triphosphate; Dihydroxyacetone phosphate; Glycerol 3-phosphate; Hydrogen Ion; LPA(16:0/0:0); NAD; NADH; PA(16:0/18:1(11Z)); PG(16:0/18:1(11Z)); PGP(16:0/18:1(11Z)); Palmityl-CoA; Phosphate; Pyrophosphate; Water; cis-Vaccenoyl-CoA